Path2Models BMID000000140210: Steroid hormone biosynthesis
Organism: Streptomyces scabies (strain 87.22)
1 reaction and 1 gene.
The model assigns no subsystems; reactions are grouped by the KEGG pathway of their KEGG reaction, so a group may be only a fragment of its pathway. Arrows are two-way because the pipeline did not curate directions.

1. Pregnanediol:NAD+ oxidoreductase, EC 1.1.1.53
   H(+) + NADH(2-) + 3beta-hydroxy-5beta-pregnan-20-one <-> Pregnanediol + NAD(+)  (intracellular)
   Genes: SCAB_52021